Pathway: Aminobenzoate degradation - Methanosarcina mazei Go1
KEGG pathway mma00627
Organism: Methanosarcina mazei Go1 (Prokaryotes > Archaea > Methanobacteriota > Methanosarcina)
Genes are placed on KEGG's reference pathway by orthology. The organism may not use every step.
Class: Metabolism > Xenobiotics biodegradation and metabolism

Reactions
  Benzoyl phosphate => Benzoate. Benzoyl phosphate + H2O <=> Benzoate + Orthophosphate (R01421, EC 3.6.1.7). Catalysed by acylphosphatase: MM_2777.
  Phenol => 4-Hydroxybenzoate. 4-Hydroxybenzoate <=> Phenol + CO2 (R01238, EC 4.1.1.61). Catalysed by flavin prenyltransferase: vdcB (MM_1871).
